output (mishakula-group/BioEMMA_article): adenine and adenosine salvage II
Organism: an organism or community that the file does not name
6 reactions and 7 genes.

1. Adenosine ribohydrolase, EC 3.2.2.1
   H2O + Adenosine -> Adenine + D-Ribose  (cytosol)
   Genes: BJKHBEAE_01524 or BJKHBEAE_02636 or BJKHBEAE_03076 or BJKHBEAE_03128 or BJKHBEAE_03420

2. AMP:diphosphate phospho-D-ribosyltransferase, EC 2.4.2.7
   Adenine + PRPP -> PPi + H+ + AMP  (cytosol)
   Genes: BJKHBEAE_01616 or BJKHBEAE_02534

3. Adenosine ribohydrolase, EC 3.2.2.1
   H2O + Adenosine <-> Adenine + beta-D-Ribofuranose  (cytosol)
   Genes: BJKHBEAE_01524 or BJKHBEAE_02636 or BJKHBEAE_03076 or BJKHBEAE_03128 or BJKHBEAE_03420

4. GMP:diphosphate 5-phospho-alpha-D-ribosyltransferase, EC 2.4.2.7
   PRPP + Guanine -> PPi + H+ + GMP  (cytosol)
   Genes: BJKHBEAE_01616 or BJKHBEAE_02534

5. 1-(5'-Phosphoribosyl)-5-amino-4-imidazolecarboxamide:pyrophosphate phosphoribosyltransferase, EC 2.4.2.7
   PRPP + 5-Amino-4-imidazolecarboxyamide -> PPi + H+ + AICAR  (cytosol)
   Genes: BJKHBEAE_02534

6. adenine phosphoribosyltransferase, EC 2.4.2.7
   PPi + H+ + AICAR <-> PRPP + C04051  (cytosol)
   Genes: BJKHBEAE_02534